mitochondrial NADPH production (yeast) in an organism or community that the file does not name
Subsystem of filtered-Reactions.tbl (DriesClose/Validation-PaRMMoSaHN), a genome-scale metabolic model of an organism or community that the file does not name. It holds 25 reactions and 3 genes.

1. 2,5-dioxopentanoate:NADP+ 5-oxidoreductase, EC 1.2.1.3, 1.1.1.70
   H2O + NADP + 2,5-Dioxopentanoate ⇌ 2 H+ + 2-Oxoglutarate + NADPH  (cytosol)
   Genes: BPNJPA_01710 or BPNJPA_01715 or BPNJPA_14555

2. Acetaldehyde:NAD+ oxidoreductase, EC 1.2.1.3, 1.1.1.70
   H2O + NAD + Acetaldehyde → 2 H+ + NADH + Acetate  (cytosol)
   Genes: BPNJPA_01710 or BPNJPA_01715 or BPNJPA_14555

3. 3-aminopropanal:NAD+ oxidoreductase, EC 1.2.1.3, 1.1.1.70
   2 H+ + NADH + beta-Alanine ⇌ H2O + NAD + 3-Aminopropanal  (cytosol)
   Genes: BPNJPA_01710 or BPNJPA_01715 or BPNJPA_14555

4. D-Glyceraldehyde:NAD+ oxidoreductase, EC 1.2.1.3, 1.1.1.70
   H2O + NAD + D-Glyceraldehyde → 2 H+ + NADH + Glycerate  (cytosol)
   Genes: BPNJPA_01710 or BPNJPA_01715 or BPNJPA_14555

5. 4-Aminobutyraldehyde:NAD+ oxidoreductase, EC 1.2.1.3, 1.1.1.70
   H2O + NADP + 4-Aminobutanal → 2 H+ + NADPH + GABA  (cytosol)
   Genes: BPNJPA_01710 or BPNJPA_01715 or BPNJPA_14555

6. 4-aminobutanal:NAD+ 1-oxidoreductase, EC 1.2.1.3, 1.1.1.70
   H2O + NAD + 4-Aminobutanal → 2 H+ + NADH + GABA  (cytosol)
   Genes: BPNJPA_01710 or BPNJPA_01715 or BPNJPA_14555

7. Indole-3-acetaldehyde:NAD+ oxidoreductase, EC 1.2.1.3, 1.1.1.70
   H2O + NAD + Indoleacetaldehyde ⇌ 2 H+ + NADH + Indoleacetate  (cytosol)
   Genes: BPNJPA_01710 or BPNJPA_01715 or BPNJPA_14555

8. 2-Propyn-1-al:NAD+ oxidoreductase, EC 1.2.1.3, 1.1.1.70
   H2O + NAD + 2-Propyn-1-al ⇌ 2 H+ + NADH + Propynoate  (cytosol)
   Genes: BPNJPA_01710 or BPNJPA_01715 or BPNJPA_14555

9. D-Glucuronolactone:NAD+ oxidoreductase, EC 1.2.1.3, 1.1.1.70
   2 H2O + NAD + Glucurone → 3 H+ + NADH + D-Glucarate  (cytosol)
   Genes: BPNJPA_01710 or BPNJPA_01715 or BPNJPA_14555

10. 4-Trimethylammoniobutanal:NAD+ 1-oxidoreductase, EC 1.2.1.3, 1.1.1.70
   H2O + NAD + 4-Trimethylammoniobutanal ⇌ 2 H+ + NADH + gamma-butyrobetaine  (cytosol)
   Genes: BPNJPA_01710 or BPNJPA_01715 or BPNJPA_14555

11. 3,4-Dihydroxyphenylacetaldehyde:NAD+ oxidoreductase, EC 1.2.1.3, 1.1.1.70
   H2O + NAD + Protocatechuatealdehyde ⇌ 2 H+ + NADH + Homoprotocatechuate  (cytosol)
   Genes: BPNJPA_01710 or BPNJPA_01715 or BPNJPA_14555

12. (S)-Methylmalonate semialdehyde:NAD+ oxidoreductase, EC 1.2.1.3, 1.1.1.70
   H2O + NAD + 3-Oxo-2-methylpropanoate ⇌ 2 H+ + NADH + Methylmalonate  (cytosol)
   Genes: BPNJPA_01710 or BPNJPA_01715 or BPNJPA_14555

13. Imidazole acetaldehyde:NAD+ oxidoreductase, EC 1.2.1.3, 1.1.1.70
   H2O + NAD + Imidazole acetaldehyde ⇌ 2 H+ + NADH + 4-Imidazoleacetate  (cytosol)
   Genes: BPNJPA_01710 or BPNJPA_01715 or BPNJPA_14555

14. 3alpha,7alpha-Dihydroxy-5beta-cholestan-26-al:NAD+ oxidoreductase, EC 1.2.1.3, 1.1.1.70
   H2O + NAD + 3alpha,7alpha-Dihydroxy-5beta-cholestan-26-al ⇌ 2 H+ + NADH + 3alpha,7alpha-Dihydroxy-5beta-cholestanate  (cytosol)
   Genes: BPNJPA_01710 or BPNJPA_01715 or BPNJPA_14555

15. 3,4-Dihydroxymandelaldehyde:NAD+ oxidoreductase, EC 1.2.1.3, 1.1.1.70
   H2O + NAD + 3,4-Dihydroxymandelaldehyde ⇌ 2 H+ + NADH + Dihydroxymandelic acid  (cytosol)
   Genes: BPNJPA_01710 or BPNJPA_01715 or BPNJPA_14555

16. 3-Methoxy-4-hydroxyphenylglycolaldehyde:NAD+ oxidoreductase, EC 1.2.1.3, 1.1.1.70
   H2O + NAD + 3-Methoxy-4-hydroxyphenylglycolaldehyde ⇌ 2 H+ + NADH + Vanillylmandelic acid  (cytosol)
   Genes: BPNJPA_01710 or BPNJPA_01715 or BPNJPA_14555

17. 5-Hydroxyindoleacetaldehyde:NAD+ oxidoreductase, EC 1.2.1.3, 1.1.1.70
   H2O + NAD + 5-Hydroxyindoleacetaldehyde ⇌ 2 H+ + NADH + 5-Hydroxyindoleacetate  (cytosol)
   Genes: BPNJPA_01710 or BPNJPA_01715 or BPNJPA_14555

18. N4-Acetylaminobutanal:NAD+ oxidoreductase, EC 1.2.1.3, 1.1.1.70
   H2O + NAD + N4-Acetylaminobutanal ⇌ 2 H+ + NADH + 4-Acetamidobutanoate  (cytosol)
   Genes: BPNJPA_01710 or BPNJPA_01715 or BPNJPA_14555

19. Chloroacetaldehyde:NAD+ oxidoreductase, EC 1.2.1.3, 1.1.1.70
   H2O + NAD + 2-Chloroethanal ⇌ 2 H+ + NADH + Chloroacetic acid  (cytosol)
   Genes: BPNJPA_01710 or BPNJPA_01715 or BPNJPA_14555

20. Aldehyde:NAD+ oxidoreductase, EC 1.2.1.3, 1.1.1.70
   H2O + NAD + Perillaldehyde ⇌ 2 H+ + NADH + Perillic acid  (cytosol)
   Genes: BPNJPA_01710 or BPNJPA_01715 or BPNJPA_14555

21. 1-octanal dehydrogenase (NAD+), EC 1.2.1.3, 1.1.1.70
   H2O + NAD + octanal ⇌ 2 H+ + NADH + octanoate  (cytosol)
   Genes: BPNJPA_01710 or BPNJPA_01715 or BPNJPA_14555

22. fatty aldehyde dehydrogenase, EC 1.2.1.3, 1.1.1.70
   H2O + NAD + 1-Octanal ⇌ 2 H+ + NADH + octanoate  (cytosol)
   Genes: BPNJPA_01710 or BPNJPA_01715 or BPNJPA_14555

23. aldehyde dehydrogenase, putative / antiquitin, putative, EC 1.2.1.3, 1.1.1.70
   H2O + NADP + Acetaldehyde → 2 H+ + NADPH + Acetate  (cytosol)
   Genes: BPNJPA_01710 or BPNJPA_01715 or BPNJPA_14555

24. 3-Butyn-1-al:NAD+ oxidoreductase, EC 1.2.1.3, 1.1.1.70
   H2O + NAD + 3-Butyn-1-al ⇌ 2 H+ + NADH + 3-Butynoate  (cytosol)
   Genes: BPNJPA_01710 or BPNJPA_01715 or BPNJPA_14555

25. ALDEHYDE DEHYDROGENASE, EC 1.2.1.3, 1.1.1.70
   H2O + NAD + 2-Oxopropanal → Pyruvate + 2 H+ + NADH  (cytosol)
   Genes: BPNJPA_01710 or BPNJPA_01715 or BPNJPA_14555